Mismatch repair - Tardiphaga sp. vice278
KEGG pathway tarc03430
Organism: Tardiphaga sp. vice278 (Prokaryotes > Bacteria > Alphaproteobacteria > Tardiphaga)
Genes are placed on KEGG's reference pathway by orthology. The organism may not use every step.
Only part of this genome's gene assignments is listed here.
Class: Genetic Information Processing > Replication and repair

## Genes
  dnaE (FNL53_13980): DNA polymerase III subunit alpha [K02337; EC 2.7.7.7]
  mutS (FNL53_25930): DNA mismatch repair protein MutS [K03555]
  mutL (FNL53_22120): DNA mismatch repair protein MutL [K03572]
  FNL53_07415: exodeoxyribonuclease VII small subunit [K03602; EC 3.1.11.6]
  recJ (FNL53_15300): single-stranded-DNA-specific exonuclease [K07462; EC 3.1.-.-]
